One subsystem of 2014_08_21_two_models (marichards/methanococcus), a genome-scale metabolic model of an organism or community that the file does not name: 45 reactions and 66 genes.
The model file names no subsystems; reactions are grouped by the subsystem or pathway that their identifiers have in BiGG, VMH, KEGG or MetaCyc, so a group may be only a fragment of its pathway.

1. Orthophosphate-ABC transport, EC 3.6.3.27, 3.A.1.7.-, 7.3.2.1
   H2O [cytosol] + ATP [cytosol] + Phosphate [extracellular space] => H [cytosol] + 2 Phosphate [cytosol] + ADP [cytosol]
   Genes: mmp1098 and (mmp0345 or mmp1095) and mmp1097 and mmp1096

2. potassium transport out via proton antiport, EC 2.A.37.-.-
   H [extracellular space] + K [cytosol] <=> H [cytosol] + K [extracellular space]
   Genes: mmp1430 or mmp1599

3. Nitrate-ABC transport, EC 3.6.3.26, 7.3.2.e
   H2O [cytosol] + ATP [cytosol] + Nitrate [extracellular space] => H [cytosol] + Phosphate [cytosol] + ADP [cytosol] + Nitrate [cytosol]
   Genes: mmp1260

4. Na+:proline symport
   Na [extracellular space] + L-Proline [extracellular space] <=> Na [cytosol] + L-Proline [cytosol]
   Genes: (mmp1700 or mmp0220) or mmp0221

5. PIt8, EC 2.A.58.-.-
   Phosphate [extracellular space] + 3 Na [extracellular space] <=> Phosphate [cytosol] + 3 Na [cytosol]
   Genes: mmp0666

6. Proton sodium antiport
   H [cytosol] + Na [extracellular space] <=> H [extracellular space] + Na [cytosol]
   Genes: mmp0864 or ((mmp0679 or mmp0587 or mmp0707)) or (mmp0679 or mmp0587 or mmp0707)

7. L-Proline-ABC transport, EC 3.6.3.22
   H2O [cytosol] + ATP [cytosol] + L-Proline [extracellular space] => H [cytosol] + Phosphate [cytosol] + ADP [cytosol] + L-Proline [cytosol]
   Genes: mmp0868 or mmp0866

8. Taurine-ABC transport, EC 3.6.3.36, 3.A.1.17.-
   H2O [cytosol] + ATP [cytosol] + Taurine [extracellular space] => H [cytosol] + Phosphate [cytosol] + ADP [cytosol] + Taurine [cytosol]
   Genes: mmp1260

9. L-Glutamine-ABC transport, EC 3.6.3.21, 7.4.2.1
   H2O [cytosol] + ATP [cytosol] + L-Glutamine [extracellular space] => H [cytosol] + Phosphate [cytosol] + ADP [cytosol] + L-Glutamine [cytosol]
   Genes: mmp1224

10. Betaine-ABC transport, EC 3.A.1.12.-
   H2O [cytosol] + ATP [cytosol] + BET [extracellular space] => H [cytosol] + Phosphate [cytosol] + ADP [cytosol] + BET [cytosol]
   Genes: mmp0868 or mmp0866

11. Hypoxanthine ion-coupled transport
   H [extracellular space] + HYXN [extracellular space] <=> H [cytosol] + HYXN [cytosol]
   Genes: mmp0689

12. iron (II) transport via ABC system
   H2O [cytosol] + ATP [cytosol] + Fe2 [extracellular space] => H [cytosol] + Phosphate [cytosol] + ADP [cytosol] + Fe2 [cytosol]
   Genes: mmp0630

13. chlorideion transport out via diffusion
   Cl- [extracellular space] <=> Cl- [cytosol]

14. formate transport in via proton symport
   H [extracellular space] + Formate [extracellular space] <=> H [cytosol] + Formate [cytosol]
   Genes: mmp1301

15. cytosine transport in via proton symport
   H [extracellular space] + Cytosine [extracellular space] <=> H [cytosol] + Cytosine [cytosol]
   Genes: mmp0789

16. sulfate transport in via proton symport, EC 2.A.53.-.-
   H [extracellular space] + Sulfate [extracellular space] <=> H [cytosol] + Sulfate [cytosol]
   Genes: mmp0529 or mmp0663

17. Uracil ion-coupled transport, EC 2.A.40.-.-
   H [extracellular space] + Uracil [extracellular space] <=> H [cytosol] + Uracil [cytosol]
   Genes: mmp0681

18. cobalt transport in/out via permease (no H+)
   Co2 [cytosol] <=> Co2 [extracellular space]
   Genes: mmp0711 or mmp1108

19. Thiamin-ABC transport, EC 7.6.2.p
   H2O [cytosol] + ATP [cytosol] + Thiamin [extracellular space] => H [cytosol] + Phosphate [cytosol] + ADP [cytosol] + Thiamin [cytosol]
   Genes: mmp0110 or mmp1518

20. Urea transport via facilitate diffusion
   Urea [extracellular space] <=> Urea [cytosol]

21. Fe3+-ABC transport, EC 3.6.3.30, 7.2.2.e
   H2O [cytosol] + ATP [cytosol] + fe3 [extracellular space] => H [cytosol] + Phosphate [cytosol] + ADP [cytosol] + fe3 [cytosol]

22. H2Ot5
   H2O [cytosol] => H2O [extracellular space]

23. CO2 transport via diffusion
   CO2 [extracellular space] <=> CO2 [cytosol]

24. O2 transport via diffusion
   O2 [extracellular space] <=> O2 [cytosol]

25. zinc transport out via ABC system, EC 3.6.3.5, 7.2.2.j
   H [cytosol] + Phosphate [cytosol] + ADP [cytosol] + Zn2 [extracellular space] => H2O [cytosol] + ATP [cytosol] + Zn2 [cytosol]

26. Fatty acid permease
   ddca [extracellular space] => ddca [cytosol]

27. NMN permease
   Nicotinamide_ribonucleotide [extracellular space] => Nicotinamide_ribonucleotide [cytosol]

28. FOLt
   H [extracellular space] + Folate [extracellular space] => H [cytosol] + Folate [cytosol]

29. Copper transport via ABC system
   H2O [cytosol] + ATP [cytosol] + Cu2 [extracellular space] => H [cytosol] + Phosphate [cytosol] + ADP [cytosol] + Cu2 [cytosol]
   Genes: mmp1165

30. spermine irreversible uniport
   Spermine [extracellular space] => Spermine [cytosol]

31. manganese transport in via proton symport, EC 2.A.55.-.-
   H [extracellular space] + Mn2 [extracellular space] => H [cytosol] + Mn2 [cytosol]

32. calcium efflux  via ABC system, EC 3.6.3.-, 3.6.3.8, 7.2.2.h
   H [cytosol] + Phosphate [cytosol] + ADP [cytosol] + Ca2 [extracellular space] => H2O [cytosol] + ATP [cytosol] + Ca2 [cytosol]

33. Dephospho-CoA transporter
   2 H [extracellular space] + Dephospho-CoA [extracellular space] => 2 H [cytosol] + Dephospho-CoA [cytosol]

34. Octadecenoate (n-C18:1) transport in via uniport
   octadecenoate [extracellular space] => octadecenoate [cytosol]

35. Menaquinone transport
   Menaquinone_7 [extracellular space] => Menaquinone_7 [cytosol]

36. Cobinamide transport via ABC system, EC 7.6.2.g
   H2O [cytosol] + ATP [cytosol] + Cobinamide [extracellular space] => H [cytosol] + Phosphate [cytosol] + ADP [cytosol] + Cobinamide [cytosol]

37. Octadecanoate transport via proton symport
   H [extracellular space] + Octadecanoate (n-C18:0) [extracellular space] => H [cytosol] + Octadecanoate (n-C18:0) [cytosol]

38. oxidized glutathione irreversible uniport
   Oxidized_glutathione [extracellular space] => Oxidized_glutathione [cytosol]

39. Tetradecanoate transport via proton symport
   H [extracellular space] + Myristic_acid [extracellular space] => H [cytosol] + Myristic_acid [cytosol]

40. Ammonia transport via diffusion
   NH3 [extracellular space] => NH3 [cytosol]
   Genes: mmp0068 and mmp0065

41. Eha
   2 Na [extracellular space] + H2 [cytosol] + Fdox*1 [cytosol] => 2 H [cytosol] + 2 Na [cytosol] + Fdred*1 [cytosol]
   Genes: mmp1448 and mmp1449 and mmp1450 and mmp1451 and mmp1452 and mmp1453 and mmp1454 and mmp1455 and mmp1456 and mmp1457 and mmp1458 and mmp1459 and mmp1460 and mmp1461 and mmp1462 and mmp1463 and mmp1464 and mmp1465 and mmp1466 and mmp1467

42. Acetate transport
   Acetate [extracellular space] <=> Acetate [cytosol]

43. Ehb
   2 Na [extracellular space] + H2 [cytosol] + Fdox*2 [cytosol] => 2 H [cytosol] + 2 Na [cytosol] + Fdred*2 [cytosol]
   Genes: mmp1621 and mmp1622 and mmp1623 and mmp1624 and mmp1625 and mmp1626 and mmp1627 and mmp1628 and mmp1629 and mmp1073 and mmp1074 and mmp1469 and mmp0400

44. magnesium transport in/out via permease (no H+), EC 1.A.35.-.-
   Mg [cytosol] <=> Mg [extracellular space]
   Genes: mmp0711 or mmp1108

45. magnesium transport via ABC system, EC 3.6.3.2, 7.2.2.m
   H2O [cytosol] + Mg [extracellular space] + ATP [cytosol] => H [cytosol] + Mg [cytosol] + Phosphate [cytosol] + ADP [cytosol]

Genes: mmp0711, mmp1108, mmp1098, mmp0345, mmp1095, mmp1097, mmp1096, mmp1430, mmp1599, mmp1260, mmp1700, mmp0220, mmp0221, mmp0868, mmp0866, mmp0666, mmp1224, mmp0689, mmp0630, mmp1301, mmp0789, mmp0529, mmp0663, mmp0864, mmp0679, mmp0587, mmp0707, mmp0681, mmp0110, mmp1518, mmp1165, mmp0068, mmp0065, mmp1448, mmp1449, mmp1450, mmp1451, mmp1452, mmp1453, mmp1454, mmp1455, mmp1456, mmp1457, mmp1458, mmp1459, mmp1460, mmp1461, mmp1462, mmp1463, mmp1464, mmp1465, mmp1466, mmp1467, mmp1621, mmp1622, mmp1623, mmp1624, mmp1625, mmp1626, mmp1627, mmp1628, mmp1629, mmp1073, mmp1074, mmp1469, mmp0400

Subsystem: Transport